Reactions with no subsystem in Clostridium clariflavum (strain DSM 19732 / NBRC 101661 / EBR45) (part 5 of 5)
Subsystem of Path2Models BMID000000141020, a genome-scale metabolic model of Clostridium clariflavum (strain DSM 19732 / NBRC 101661 / EBR45). It holds 606 reactions and 574 genes.

513. MNXR52112_i, EC 1.3.5.4
   succinate(2-) + a menaquinone <-> a menaquinol + fumarate(2-)  (intracellular)
   Genes: MetaCyc_GI2T_4205_MONOMER

514. MNXR22505_i, EC 4.3.2.1
   L-canavanine + fumarate(2-) <-> canavaninosuccinate  (intracellular)
   Genes: MetaCyc_GI2T_1220_MONOMER

515. MNXR19809_i, EC 3.2.1.99
   a (1->5)-α-L-arabinan oligosaccharide <-> an L-arabinan + H2O  (intracellular)
   Genes: MetaCyc_GI2T_1866_MONOMER

516. MNXR62102_i, EC 2.5.1.17
   ATP + cob(I)yrinate a,c-diamide <-> adenosylcob(III)yrinate a,c-diamide + triphosphate(4-)  (intracellular)
   Genes: MetaCyc_GI2T_2405_MONOMER or MetaCyc_GI2T_3570_MONOMER

517. MNXR24228_i, EC 3.5.1.28
   GlcNAc-1,6-anhMurNAc-L-Ala-γ-D-Glu-DAP-D-Ala + H2O <-> N-acetyl-β-D-glucosamine(anhydrous)-N-acetylmuramate + L-alanyl-gamma-D-glutamyl-meso-diaminopimelate-D-alanine  (intracellular)
   Genes: MetaCyc_GI2T_527_MONOMER or MetaCyc_GI2T_1226_MONOMER or MetaCyc_GI2T_1665_MONOMER or MetaCyc_GI2T_2504_MONOMER or MetaCyc_GI2T_2530_MONOMER

518. MNXR24190_i, EC 6.5.1.-
   a 3' half-tRNA molecule with a hydroxyl on its 5' end <-> a ligated tRNA  (intracellular)
   Genes: MetaCyc_GI2T_1710_MONOMER or MetaCyc_GI2T_3523_MONOMER

519. MNXR37391_i, EC 2.7.8.13
   ditrans,octacis-undecaprenyl phosphate + UDP-N-acetylmuramoyl-L-alanyl-γ-D-glutamyl-L-lysyl-D-alanine <-> N-acetylmuramoyl-L-alanyl-γ-D-glutamyl-L-lysyl- D-alanyl-diphosphoundecaprenol + UMP(2-)  (intracellular)
   Genes: MetaCyc_GI2T_2418_MONOMER

520. MNXR62354_i, EC 2.4.1.227
   H(+) + N-acetylmuramoyl-L-alanyl-D-glutamyl-L-lysyl-D-alanine-diphosphoundecaprenyl-N-acetylglucosamine + UDP <-> N-acetylmuramoyl-L-alanyl-γ-D-glutamyl-L-lysyl- D-alanyl-diphosphoundecaprenol + UDP-N-acetyl-alpha-D-glucosamine(2-)  (intracellular)
   Genes: MetaCyc_GI2T_2416_MONOMER

521. MNXR62270_i, EC 2.4.1.227
   H(+) + N-acetylglucosamine--N-acetylmuramyl-(pentapeptide) pyrophosphoryl-decaprenol + UDP <-> N-acetylmuramoyl-pentapeptide-diphospho-decaprenol + UDP-N-acetyl-alpha-D-glucosamine(2-)  (intracellular)
   Genes: MetaCyc_GI2T_2416_MONOMER

522. MNXR62269_i, EC 2.7.8.-
   UDP-N-acetylmuramoyl-L-alanyl-D-glutamyl-6-carboxy-L-lysyl-D-alanyl-D-alanine + trans,octacis-decaprenyl phosphate <-> N-acetylmuramoyl-pentapeptide-diphospho-decaprenol + UMP(2-)  (intracellular)
   Genes: MetaCyc_GI2T_2418_MONOMER

523. MNXR36198_i, EC 2.7.8.13
   UDP-N-acetylmuramoyl-L-alanyl-gamma-D-glutamyl-L-lysyl-D-alanyl-D-alanine(3-) + ditrans,octacis-undecaprenyl phosphate <-> undecaprenyldiphosphonato-N-acetylmuramoyl-L-alanyl-D-gamma-glutamyl-L-lysyl-D-alanyl-D-alanine + UMP(2-)  (intracellular)
   Genes: MetaCyc_GI2T_2418_MONOMER

524. MNXR49336_i, EC 5.2.1.8
   peptidylproline (ω = 180) <-> peptidylproline (ω = 0)  (intracellular)
   Genes: MetaCyc_GI2T_366_MONOMER or MetaCyc_GI2T_1085_MONOMER

525. MNXR61714_i, EC 3.2.1.55
   H2O + a (1->5)-α-L-arabinan oligosaccharide <-> beta-L-arabinofuranose  (intracellular)
   Genes: MetaCyc_GI2T_2095_MONOMER or MetaCyc_GI2T_2441_MONOMER

526. MNXR61838_i, EC 5.99.1.3
   ATP + double-stranded DNA <-> a negatively supercoiled DNA + ADP + phosphate  (intracellular)
   Genes: MetaCyc_GI2T_3206_MONOMER or MetaCyc_GI2T_3207_MONOMER or MetaCyc_GI2T_6_MONOMER or MetaCyc_GI2T_4212_MONOMER

527. MNXR20040_i, EC 5.99.1.2
   a negatively supercoiled DNA <-> a relaxed DNA  (intracellular)
   Genes: MetaCyc_GI2T_3206_MONOMER or MetaCyc_GI2T_3207_MONOMER or MetaCyc_GI2T_4144_MONOMER

528. MNXR49579_i, EC 3.2.1.-
   H2O + xyloglucan <-> a xyloglucan cellotetraose  (intracellular)
   Genes: MetaCyc_GI2T_904_MONOMER

529. 4-hydroxy-3-methoxycinnamoyl-sugar hydrolase (MNXR60385_i), EC 3.1.1.73
   2 H(+) + Polysaccharide + ferulate <-> feruloyl-polysaccharide + H2O  (intracellular)

530. MNXR62578_i, EC 3.2.1.-
   maltotetraose <-> cellulose + H2O  (intracellular)
   Genes: MetaCyc_GI2T_1054_MONOMER

531. MNXR61899_i, EC 2.4.1.12
   cellulose + UDP <-> cellulose + UDP-D-glucose(2-)  (intracellular)
   Genes: MetaCyc_GI2T_1808_MONOMER

532. MNXR49662_i, EC 3.2.1.4
   cellodextrin <-> cellulose + H2O  (intracellular)
   Genes: MetaCyc_GI2T_350_MONOMER or MetaCyc_GI2T_1053_MONOMER or MetaCyc_GI2T_1120_MONOMER or MetaCyc_GI2T_1978_MONOMER or MetaCyc_GI2T_3923_MONOMER

533. MNXR63367_i, EC 2.4.1.11
   a glucosylated glycogenin + UDP <-> a glucosylated glycogenin + UDP-D-glucose(2-)  (intracellular)
   Genes: MetaCyc_GI2T_1071_MONOMER or MetaCyc_GI2T_2248_MONOMER

534. MNXR23438_i
   H2O + 7H-purine <-> 2 H(+) + 8-hydroxypurine  (intracellular)

535. MNXR23439_i
   H2O + 8-hydroxypurine <-> 6,8-dihydroxypurine  (intracellular)

536. MNXR23436_i
   H2O + hypoxanthine <-> 6,8-dihydroxypurine  (intracellular)

537. MNXR63612_i
   H2O + 6,8-dihydroxypurine <-> 4 H(+) + urate  (intracellular)

538. MNXR19860_i, EC 3.4.19.11
   N-acetylmuramoyl-L-ala-D-glu-(L)-meso-diaminopimelic acid -(L)-D-ala + H2O <-> meso-diaminopimelic acid-(L)-D-ala + N-acetylmuramoyl-L-ala-D-glu  (intracellular)
   Genes: MetaCyc_GI2T_4141_MONOMER

539. MNXR63109_i
   H2O + a lipopolysaccharide <-> O-polysaccharide + lipid A-core  (intracellular)
   Genes: MetaCyc_GI2T_1015_MONOMER

540. MNXR63909_i
   colanic acid + lipid A-core <-> MLPS + H2O  (intracellular)
   Genes: MetaCyc_GI2T_1015_MONOMER

541. MNXR24206_i, EC 2.7.7.-
   an insertion sequence element IS30 <-> an insertion sequence IS30 with integrated transposon  (intracellular)
   Genes: MetaCyc_GI2T_310_MONOMER or MetaCyc_GI2T_338_MONOMER or MetaCyc_GI2T_343_MONOMER or MetaCyc_GI2T_344_MONOMER or MetaCyc_GI2T_345_MONOMER or MetaCyc_GI2T_353_MONOMER or MetaCyc_GI2T_449_MONOMER or MetaCyc_GI2T_484_MONOMER or MetaCyc_GI2T_531_MONOMER or MetaCyc_GI2T_536_MONOMER or MetaCyc_GI2T_537_MONOMER or MetaCyc_GI2T_581_MONOMER or MetaCyc_GI2T_686_MONOMER or MetaCyc_GI2T_702_MONOMER or MetaCyc_GI2T_703_MONOMER or MetaCyc_GI2T_712_MONOMER or MetaCyc_GI2T_763_MONOMER or MetaCyc_GI2T_820_MONOMER or MetaCyc_GI2T_823_MONOMER or MetaCyc_GI2T_867_MONOMER or MetaCyc_GI2T_868_MONOMER or MetaCyc_GI2T_893_MONOMER or MetaCyc_GI2T_894_MONOMER or MetaCyc_GI2T_900_MONOMER or MetaCyc_GI2T_901_MONOMER or MetaCyc_GI2T_1068_MONOMER or MetaCyc_GI2T_1181_MONOMER or MetaCyc_GI2T_1184_MONOMER or MetaCyc_GI2T_1193_MONOMER or MetaCyc_GI2T_1246_MONOMER or MetaCyc_GI2T_1270_MONOMER or MetaCyc_GI2T_1272_MONOMER or MetaCyc_GI2T_1288_MONOMER or MetaCyc_GI2T_1333_MONOMER or MetaCyc_GI2T_1409_MONOMER or MetaCyc_GI2T_1410_MONOMER or MetaCyc_GI2T_1411_MONOMER or MetaCyc_GI2T_1502_MONOMER or MetaCyc_GI2T_1503_MONOMER or MetaCyc_GI2T_1504_MONOMER or MetaCyc_GI2T_1510_MONOMER or MetaCyc_GI2T_1513_MONOMER or MetaCyc_GI2T_1514_MONOMER or MetaCyc_GI2T_1524_MONOMER or MetaCyc_GI2T_1525_MONOMER or MetaCyc_GI2T_1539_MONOMER or MetaCyc_GI2T_1543_MONOMER or MetaCyc_GI2T_1544_MONOMER or MetaCyc_GI2T_1568_MONOMER or MetaCyc_GI2T_1594_MONOMER or MetaCyc_GI2T_1601_MONOMER or MetaCyc_GI2T_1613_MONOMER or MetaCyc_GI2T_1616_MONOMER or MetaCyc_GI2T_1617_MONOMER or MetaCyc_GI2T_1621_MONOMER or MetaCyc_GI2T_1622_MONOMER or MetaCyc_GI2T_1636_MONOMER or MetaCyc_GI2T_1637_MONOMER or MetaCyc_GI2T_1639_MONOMER or MetaCyc_GI2T_1649_MONOMER or MetaCyc_GI2T_1699_MONOMER or MetaCyc_GI2T_1700_MONOMER or MetaCyc_GI2T_1790_MONOMER or MetaCyc_GI2T_1919_MONOMER or MetaCyc_GI2T_1920_MONOMER or MetaCyc_GI2T_1958_MONOMER or MetaCyc_GI2T_2081_MONOMER or MetaCyc_GI2T_2100_MONOMER or MetaCyc_GI2T_2232_MONOMER or MetaCyc_GI2T_2307_MONOMER or MetaCyc_GI2T_2309_MONOMER or MetaCyc_GI2T_2311_MONOMER or MetaCyc_GI2T_2312_MONOMER or MetaCyc_GI2T_2313_MONOMER or MetaCyc_GI2T_2316_MONOMER or MetaCyc_GI2T_2317_MONOMER or MetaCyc_GI2T_2325_MONOMER or MetaCyc_GI2T_2327_MONOMER or MetaCyc_GI2T_2328_MONOMER or MetaCyc_GI2T_2329_MONOMER or MetaCyc_GI2T_2336_MONOMER or MetaCyc_GI2T_2337_MONOMER or MetaCyc_GI2T_2345_MONOMER or MetaCyc_GI2T_2346_MONOMER or MetaCyc_GI2T_2347_MONOMER or MetaCyc_GI2T_2356_MONOMER or MetaCyc_GI2T_2363_MONOMER or MetaCyc_GI2T_2491_MONOMER or MetaCyc_GI2T_2497_MONOMER or MetaCyc_GI2T_2498_MONOMER or MetaCyc_GI2T_2527_MONOMER or MetaCyc_GI2T_2599_MONOMER or MetaCyc_GI2T_2610_MONOMER or MetaCyc_GI2T_2612_MONOMER or MetaCyc_GI2T_2618_MONOMER or MetaCyc_GI2T_2644_MONOMER or MetaCyc_GI2T_2669_MONOMER or MetaCyc_GI2T_2676_MONOMER or MetaCyc_GI2T_2679_MONOMER or MetaCyc_GI2T_2680_MONOMER or MetaCyc_GI2T_2683_MONOMER or MetaCyc_GI2T_2684_MONOMER or MetaCyc_GI2T_2685_MONOMER or MetaCyc_GI2T_2691_MONOMER or MetaCyc_GI2T_2692_MONOMER or MetaCyc_GI2T_2695_MONOMER or MetaCyc_GI2T_2739_MONOMER or MetaCyc_GI2T_2740_MONOMER or MetaCyc_GI2T_2784_MONOMER or MetaCyc_GI2T_2816_MONOMER or MetaCyc_GI2T_2819_MONOMER or MetaCyc_GI2T_2846_MONOMER or MetaCyc_GI2T_2955_MONOMER or MetaCyc_GI2T_2957_MONOMER or MetaCyc_GI2T_2958_MONOMER or MetaCyc_GI2T_2960_MONOMER or MetaCyc_GI2T_2963_MONOMER or MetaCyc_GI2T_3008_MONOMER or MetaCyc_GI2T_3039_MONOMER or MetaCyc_GI2T_3047_MONOMER or MetaCyc_GI2T_3070_MONOMER or MetaCyc_GI2T_3159_MONOMER or MetaCyc_GI2T_3160_MONOMER or MetaCyc_GI2T_3166_MONOMER or MetaCyc_GI2T_3167_MONOMER or MetaCyc_GI2T_3168_MONOMER or MetaCyc_GI2T_3169_MONOMER or MetaCyc_GI2T_3170_MONOMER or MetaCyc_GI2T_3180_MONOMER or MetaCyc_GI2T_3185_MONOMER or MetaCyc_GI2T_3186_MONOMER or MetaCyc_GI2T_3198_MONOMER or MetaCyc_GI2T_3199_MONOMER or MetaCyc_GI2T_3232_MONOMER or MetaCyc_GI2T_3303_MONOMER or MetaCyc_GI2T_3381_MONOMER or MetaCyc_GI2T_3382_MONOMER or MetaCyc_GI2T_3392_MONOMER or MetaCyc_GI2T_3405_MONOMER or MetaCyc_GI2T_3460_MONOMER or MetaCyc_GI2T_3498_MONOMER or MetaCyc_GI2T_3504_MONOMER or MetaCyc_GI2T_3506_MONOMER or MetaCyc_GI2T_3509_MONOMER or MetaCyc_GI2T_3542_MONOMER or MetaCyc_GI2T_3611_MONOMER or MetaCyc_GI2T_3629_MONOMER or MetaCyc_GI2T_3637_MONOMER or MetaCyc_GI2T_3638_MONOMER or MetaCyc_GI2T_3678_MONOMER or MetaCyc_GI2T_3680_MONOMER or MetaCyc_GI2T_3770_MONOMER or MetaCyc_GI2T_3781_MONOMER or MetaCyc_GI2T_3785_MONOMER or MetaCyc_GI2T_3786_MONOMER or MetaCyc_GI2T_3797_MONOMER or MetaCyc_GI2T_3799_MONOMER or MetaCyc_GI2T_3800_MONOMER or MetaCyc_GI2T_3808_MONOMER or MetaCyc_GI2T_3843_MONOMER or MetaCyc_GI2T_3926_MONOMER or MetaCyc_GI2T_4103_MONOMER or MetaCyc_GI2T_4151_MONOMER or MetaCyc_GI2T_4179_MONOMER

542. beta-Lactamhydrolase (MNXR37040_i), EC 3.5.2.6
   beta-lactam + H2O <-> a substituted β-amino acid  (intracellular)
   Genes: MetaCyc_GI2T_2876_MONOMER or MetaCyc_GI2T_3551_MONOMER or MetaCyc_GI2T_4160_MONOMER

543. MNXR61924_i, EC 5.3.1.3
   D-lyxose <-> D-ribulose  (intracellular)
   Genes: MetaCyc_GI2T_3241_MONOMER

544. MNXR22117_i, EC 3.2.1.23
   H2O + XLXG xyloglucan oligosaccharide <-> beta-D-galactose + XXXG xyloglucan oligosaccharide  (intracellular)
   Genes: MetaCyc_GI2T_3239_MONOMER

545. MNXR22118_i, EC 3.2.1.23
   2 H2O + XLLG xyloglucan oligosaccharide <-> 2 beta-D-galactose + XXXG xyloglucan oligosaccharide  (intracellular)
   Genes: MetaCyc_GI2T_3239_MONOMER

546. MNXR61892_i, EC 3.2.1.108, 3.2.1.23
   H2O + alpha-lactose <-> beta-D-glucose + beta-D-galactose  (intracellular)
   Genes: MetaCyc_GI2T_3239_MONOMER

547. 3-Ketolactose galactohydrolase (MNXR59713_i), EC 3.2.1.23
   H2O + 3'-ketolactose <-> beta-D-glucose + 3-keto-beta-D-galactose  (intracellular)
   Genes: MetaCyc_GI2T_3239_MONOMER

548. MNXR61839_i, EC 3.2.1.86
   H2O + 6-phosphonato-beta-D-glucosyl-(1->4)-D-glucose(2-) <-> beta-D-glucose + beta-D-glucose 6-phosphate(2-)  (intracellular)
   Genes: MetaCyc_GI2T_2635_MONOMER or MetaCyc_GI2T_3239_MONOMER

549. MNXR63104_i, EC 3.2.1.21
   H2O + neolinustatin <-> beta-D-glucose + lotaustralin  (intracellular)
   Genes: MetaCyc_GI2T_3239_MONOMER

550. MNXR23025_i, EC 3.2.1.21
   H2O + cis-beta-D-glucosyl-2-hydroxycinnamate <-> beta-D-glucose + cis-2-coumarate  (intracellular)
   Genes: MetaCyc_GI2T_3239_MONOMER

551. MNXR63102_i, EC 3.2.1.21
   H2O + (R)-4-hydroxymandelonitrile beta-D-glucoside <-> beta-D-glucose + hydrogen cyanide + 4-hydroxybenzaldehyde  (intracellular)
   Genes: MetaCyc_GI2T_3239_MONOMER

552. MNXR63103_i, EC 3.2.1.21
   H2O + linustatin <-> beta-D-glucose + linamarin  (intracellular)
   Genes: MetaCyc_GI2T_3239_MONOMER

553. MNXR49061_i, EC 3.2.1.21
   beta-D-glucose + a non glucosylated glucose acceptor <-> beta-D-glucoside + H2O  (intracellular)
   Genes: MetaCyc_GI2T_3239_MONOMER

554. MNXR63976_i, EC 3.2.1.86
   H2O + methyl β-D-glucoside 6-phosphate <-> methanol + beta-D-glucose 6-phosphate(2-)  (intracellular)
   Genes: MetaCyc_GI2T_2635_MONOMER or MetaCyc_GI2T_3239_MONOMER

555. MNXR37225_i, EC 3.1.1.11
   H2O + a pectin <-> methanol + a pectate  (intracellular)
   Genes: MetaCyc_GI2T_921_MONOMER

556. MNXR22497_i, EC 3.1.1.11
   methanol + a homogalacturonan <-> methylesterified 1,4-α-D-galacturonosyl + H2O  (intracellular)
   Genes: MetaCyc_GI2T_921_MONOMER

557. MNXR22116_i, EC 3.2.1.23
   H2O + XXLG xyloglucan oligosaccharide <-> beta-D-galactose + XXXG xyloglucan oligosaccharide  (intracellular)
   Genes: MetaCyc_GI2T_3239_MONOMER

558. MNXR61701_i, EC 3.2.1.23
   H2O + a beta-D-galactoside <-> beta-D-galactose + a non galactosylated galactose acceptor  (intracellular)
   Genes: MetaCyc_GI2T_3239_MONOMER

559. MNXR61727_i, EC 3.2.1.8
   H2O + a (1→4)-β-D-xylan <-> xylotetraose  (intracellular)
   Genes: MetaCyc_GI2T_45_MONOMER or MetaCyc_GI2T_282_MONOMER or MetaCyc_GI2T_1217_MONOMER or MetaCyc_GI2T_1426_MONOMER or MetaCyc_GI2T_1540_MONOMER or MetaCyc_GI2T_2080_MONOMER or MetaCyc_GI2T_2191_MONOMER or MetaCyc_GI2T_2431_MONOMER or MetaCyc_GI2T_2437_MONOMER or MetaCyc_GI2T_2576_MONOMER or MetaCyc_GI2T_3354_MONOMER or MetaCyc_GI2T_3944_MONOMER or MetaCyc_GI2T_4150_MONOMER

560. MNXR61705_i, EC 3.2.1.37
   H2O + xylotetraose <-> beta-D-xylose  (intracellular)
   Genes: MetaCyc_GI2T_74_MONOMER or MetaCyc_GI2T_88_MONOMER or MetaCyc_GI2T_1866_MONOMER or MetaCyc_GI2T_2433_MONOMER or MetaCyc_GI2T_2438_MONOMER or MetaCyc_GI2T_2439_MONOMER or MetaCyc_GI2T_2759_MONOMER or MetaCyc_GI2T_3053_MONOMER

561. RXN-14006
   S-methyl-5-thio-D-ribulose 1-phosphate(2-) <-> 1-methylthio-xylulose 5-phosphate: C6H11O7PS  (intracellular)
   Genes: MetaCyc_GI2T_1254_MONOMER

562. MNXR24138_i, EC 4.2.99.18
   a DNA containing a apyrimidinic site <-> a damaged DNA pyrimidine  (intracellular)
   Genes: MetaCyc_GI2T_2247_MONOMER

563. MNXR63914_i, EC 3.2.1.-
   alpha-lactose <-> beta-(1->6)-galactobiose  (intracellular)
   Genes: MetaCyc_GI2T_3239_MONOMER

564. MNXR20028_i, EC 4.2.99.18
   a 3'-terminal unsaturated sugar + a 5'-phosphopolynucleotide <-> a DNA containing abasic site  (intracellular)
   Genes: MetaCyc_GI2T_2247_MONOMER

565. MNXR24122_i, EC 3.2.2.28
   DNA containing a base with lesion + H2O <-> base with lesion + a DNA containing abasic site  (intracellular)
   Genes: MetaCyc_GI2T_911_MONOMER

566. MNXR21182_i
   4 H2O + 2 a peptidoglycan dimer (mycobacteria) <-> H(+) + a peptidoglycan with D,D cross-links (mycobacteria) + 4 D-alanine zwitterion + ω, mono-trans,octa-cis-decaprenyl diphosphate  (intracellular)

567. MNXR21372_i, EC 2.4.1.-
   H(+) + ω, mono-trans,octa-cis-decaprenyl diphosphate + a peptidoglycan dimer (mycobacteria) <-> 2 N-acetylglucosamine--N-acetylmuramyl-(pentapeptide) pyrophosphoryl-decaprenol  (intracellular)

568. MNXR21181_i
   4 H2O + 2 a peptidoglycan dimer (mycobacteria) <-> H(+) + a peptidoglycan with L,D cross-links (mycobacteria) + 4 D-alanine zwitterion + ω, mono-trans,octa-cis-decaprenyl diphosphate  (intracellular)

569. D-Ala-D-Ala dipeptidase (MNXR612_i), EC 3.4.13.22, 3.4.17.14
   H2O + D-alanyl-D-alanine <-> 2 D-alanine zwitterion  (intracellular)
   Genes: MetaCyc_GI2T_2783_MONOMER

570. MNXR62356_i, EC 3.4.16.-
   H(+) + a peptidoglycan tetramer with L,D cross-links (L-lys-D-Asn-L-Lys) + 4 D-alanine zwitterion + Undecaprenyl diphosphate <-> 2 a peptidoglycan dimer (tetrapeptide) + 3 H2O  (intracellular)

571. UDP-N-acetylmuramoyl-L-alanyl-D-glutamyl-6-carboxy-L-lysyl-D-alanyl-D-alanine carboxypeptidase (MNXR60968_i), EC 3.4.17.8
   D-alanine zwitterion + UDP-N-acetylmuramoyl-L-alanyl-D-glutamyl-meso-2,6-diaminoheptanedioate-D-alanine(4-) <-> UDP-N-acetylmuramoyl-L-alanyl-D-glutamyl-6-carboxy-L-lysyl-D-alanyl-D-alanine + H2O  (intracellular)
   Genes: MetaCyc_GI2T_1055_MONOMER or MetaCyc_GI2T_1467_MONOMER or MetaCyc_GI2T_2039_MONOMER or MetaCyc_GI2T_2854_MONOMER or MetaCyc_GI2T_2988_MONOMER or MetaCyc_GI2T_3037_MONOMER

572. MNXR62348_i, EC 3.4.16.4
   a peptidoglycan dimer (meso-diaminopimelate containing) + 2 H2O <-> a peptidoglycan with D,D cross-links (meso-diaminopimelate containing) + 2 D-alanine zwitterion + Undecaprenyl diphosphate  (intracellular)
   Genes: MetaCyc_GI2T_1055_MONOMER or MetaCyc_GI2T_1467_MONOMER or MetaCyc_GI2T_2039_MONOMER or MetaCyc_GI2T_2854_MONOMER or MetaCyc_GI2T_2988_MONOMER or MetaCyc_GI2T_3037_MONOMER

573. MNXR62358_i, EC 3.4.16.4
   H(+) + a peptidoglycan with D,D cross-link (E. faecium) + 4 D-alanine zwitterion + Undecaprenyl diphosphate <-> 2 a peptidoglycan dimer (E. faeciums) + 3 H2O  (intracellular)
   Genes: MetaCyc_GI2T_1055_MONOMER or MetaCyc_GI2T_1467_MONOMER or MetaCyc_GI2T_2039_MONOMER or MetaCyc_GI2T_2854_MONOMER or MetaCyc_GI2T_2988_MONOMER or MetaCyc_GI2T_3037_MONOMER

574. MNXR62278_i, EC 3.4.16.4
   H(+) + a peptidoglycan with D,D cross-link (S. aureus) + 4 D-alanine zwitterion + Undecaprenyl diphosphate <-> 2 a peptidoglycan dimer (S. aureus) + 3 H2O  (intracellular)
   Genes: MetaCyc_GI2T_1055_MONOMER or MetaCyc_GI2T_1467_MONOMER or MetaCyc_GI2T_2039_MONOMER or MetaCyc_GI2T_2854_MONOMER or MetaCyc_GI2T_2988_MONOMER or MetaCyc_GI2T_3037_MONOMER

575. MNXR35070_i, EC 3.4.17.14
   D-alanine zwitterion + UDP-N-acetylmuramoyl-L-alanyl-γ-D-glutamyl-L-lysyl-D-alanine <-> UDP-N-acetylmuramoyl-L-alanyl-gamma-D-glutamyl-L-lysyl-D-alanyl-D-alanine(3-) + H2O  (intracellular)
   Genes: MetaCyc_GI2T_1055_MONOMER or MetaCyc_GI2T_1467_MONOMER or MetaCyc_GI2T_2039_MONOMER or MetaCyc_GI2T_2854_MONOMER or MetaCyc_GI2T_2988_MONOMER or MetaCyc_GI2T_3037_MONOMER

576. MNXR26369_i, EC 6.3.2.10
   H(+) + UDP-N-acetylmuramoyl-L-alanyl-gamma-D-glutamyl-L-lysyl-D-alanyl-D-alanine(3-) + ADP + phosphate <-> ATP + D-alanyl-D-alanine + UDP-N-acetylmuramoyl-L-alanyl-D-gamma-glutamyl-L-lysine(3-)  (intracellular)
   Genes: MetaCyc_GI2T_2419_MONOMER

577. MNXR19851_i, EC 3.4.16.4
   D-alanine zwitterion + a N-acetylglucosamine--N-acetylmuramyl-(tetrapeptide) pyrophosphoryl-undecaprenol <-> a lipid II + H2O  (intracellular)
   Genes: MetaCyc_GI2T_1055_MONOMER or MetaCyc_GI2T_1467_MONOMER or MetaCyc_GI2T_2039_MONOMER or MetaCyc_GI2T_2854_MONOMER or MetaCyc_GI2T_2988_MONOMER or MetaCyc_GI2T_3037_MONOMER

578. MNXR61525_i, EC 2.4.1.129
   undecaprenyldiphosphonato-N-acetyl-(N-acetylglucosaminyl)muramoyl-L-alanyl-gamma-D-glutamyl-L-lysyl-D-alanyl-D-alanine + peptidoglycan <-> peptidoglycan + Undecaprenyl diphosphate  (intracellular)
   Genes: MetaCyc_GI2T_3807_MONOMER

579. MNXR63920_i, EC 2.4.1.129
   H(+) + a peptidoglycan dimer (meso-diaminopimelate containing) + Undecaprenyl diphosphate <-> 2 N-acetylmuramoyl-L-alanyl-D-glutamyl-meso-2,6-diaminopimelyl-D-alanyl-D-alanine-diphosphoundecaprenyl-N-acetylglucosamine  (intracellular)
   Genes: MetaCyc_GI2T_2421_MONOMER

580. MNXR61689_i, EC 3.2.1.14
   H2O + chitin <-> chitodextrin  (intracellular)
   Genes: MetaCyc_GI2T_3234_MONOMER

581. MNXR62644_i, EC 3.2.1.14
   H2O + chitodextrin <-> beta-D-GlcpNAc-(1->4)-beta-D-GlcpNAc-(1->4)-beta-D-GlcpNAc  (intracellular)
   Genes: MetaCyc_GI2T_3234_MONOMER

582. MNXR62643_i, EC 3.2.1.14
   H2O + chitodextrin <-> N,N'-diacetylchitobiose  (intracellular)
   Genes: MetaCyc_GI2T_3234_MONOMER

583. MNXR37580_i, EC 3.2.1.-
   H2O + chitin <-> N,N'-diacetylchitobiose  (intracellular)
   Genes: MetaCyc_GI2T_3234_MONOMER

584. MNXR21330_i, EC 4.2.1.17
   H2O + 4-coumaroyl-CoA <-> 3-(4-hydroxyphenyl)-3-hydroxy-propionyl-CoA  (intracellular)
   Genes: MetaCyc_GI2T_1685_MONOMER

585. MNXR63859_i, EC 3.1.11.5
   double-stranded DNA <-> a 5'-phosphooligonucleotide  (intracellular)
   Genes: MetaCyc_GI2T_3375_MONOMER or MetaCyc_GI2T_3376_MONOMER

586. MNXR62226_i, EC 4.1.2.25
   glycolaldehyde + 2-amino-6-(hydroxymethyl)-7,8-dihydropteridin-4-ol <-> 7,8-dihydromonapterin  (intracellular)
   Genes: MetaCyc_GI2T_4034_MONOMER

587. MNXR61729_i, EC 3.2.1.89
   H2O + a plant arabinogalactan type I <-> a galactotetraose  (intracellular)
   Genes: MetaCyc_GI2T_4004_MONOMER

588. MNXR63871_i
   ADP + single-stranded DNA + phosphate <-> a supercoiled duplex DNA + ATP  (intracellular)
   Genes: MetaCyc_GI2T_124_MONOMER or MetaCyc_GI2T_134_MONOMER or MetaCyc_GI2T_922_MONOMER or MetaCyc_GI2T_2241_MONOMER or MetaCyc_GI2T_3931_MONOMER

589. MNXR63918_i, EC 3.1.2.-
   H2O + 3-trans,5-cis-tetradecadienoyl-CoA <-> H(+) + CoA + 3-trans,5-cis-tetradecadienoate  (intracellular)

590. MNXR63919_i
   3-trans,5-cis-tetradecadienoyl-CoA <-> 2-trans,5-cis-tetradecadienoyl-CoA  (intracellular)

591. MNXR24269_i
   H2O + 2-trans,5-cis-tetradecadienoyl-CoA <-> 3-hydroxy-5-cis-tetradecenoyl-CoA  (intracellular)
   Genes: MetaCyc_GI2T_1685_MONOMER

592. MNXR2316_i, EC 6.3.3.2
   (6R)-5,10-methenyltetrahydrofolate + ADP + phosphate <-> (6S)-5-formyltetrahydrofolate(2-) + ATP  (intracellular)
   Genes: MetaCyc_GI2T_2275_MONOMER

593. MNXR2850_i, EC 5.3.1.12
   D-galacturonate <-> D-tagaturonate  (intracellular)
   Genes: MetaCyc_GI2T_2999_MONOMER

594. MNXR48354_i, EC 5.4.99.12
   a tRNA pseudouridine38-40 <-> a tRNA uridine38-40  (intracellular)
   Genes: MetaCyc_GI2T_583_MONOMER or MetaCyc_GI2T_1076_MONOMER or MetaCyc_GI2T_2018_MONOMER or MetaCyc_GI2T_2129_MONOMER or MetaCyc_GI2T_3850_MONOMER

595. MNXR20037_i, EC 5.3.3.14
   a cis-Δ3-decenoyl-[acp] <-> a trans-Δ2-decenoyl-[acp]  (intracellular)

596. MNXR21669_i, EC 4.2.1.-
   H2O + 5-chloro-4-hydroxy-2-oxopentanoate <-> 5-chloro-5-deoxy-D-ribonate  (intracellular)
   Genes: MetaCyc_GI2T_645_MONOMER

597. MNXR11325_i, EC 2.7.8.26
   H(+) + GMP(3-) + adenosylcobalamin 5'-phosphate <-> adenosylcobinamide-GDP + alpha-ribazole 5'-phosphate(2-)  (intracellular)
   Genes: MetaCyc_GI2T_2879_MONOMER

598. BIOMASS_REACTION
   glycine + L-tyrosine zwitterion + L-aspartate(1-) + L-lysinium(1+) + L-threonine zwitterion + L-isoleucine zwitterion + L-leucine zwitterion + L-valine zwitterion + L-argininium(1+) + L-asparagine zwitterion + glutamate(1-) + L-glutamine zwitterion + L-proline + L-histidine zwitterion + L-alanine zwitterion + L-serine + L-cysteine zwitterion + L-methionine zwitterion + L-phenylalanine + L-tryptophan zwitterion + AMP + GMP(3-) + CMP + UMP(2-) + dAMP + dGMP(2-) + dCMP(2-) + dTMP + glycogen + ATP -> ADP + phosphate + biomass  (biomass)

599. MNXR20759_i, EC 5.3.2.5
   H(+) + 5-(methylsulfanyl)-2,3-dioxopentyl phosphate(2-) <-> 5-(methylsulfanyl)-2,3-dioxopentyl phosphate(2-)  (intracellular)
   Genes: MetaCyc_GI2T_518_MONOMER

600. MNXR63988_i, EC 1.17.4.-
   H2O + dGDP + an oxidized NrdH glutaredoxin-like protein <-> GDP(2-) + a reduced NrdH glutaredoxin-like protein  (intracellular)

601. MNXR63987_i, EC 1.17.4.-
   H2O + dADP + an oxidized NrdH glutaredoxin-like protein <-> ADP + a reduced NrdH glutaredoxin-like protein  (intracellular)

602. MNXR63986_i, EC 1.17.4.-
   UDP + a reduced NrdH glutaredoxin-like protein <-> H2O + dUDP + an oxidized NrdH glutaredoxin-like protein  (intracellular)

603. MNXR62119_i, EC 1.17.4.-
   CDP + an oxidized NrdH glutaredoxin-like protein <-> H2O + dCDP + a reduced NrdH glutaredoxin-like protein  (intracellular)

604. RXN-14063
   adenosylcobinamide + GTP <-> adenosylcobinamide phosphate(1-) + GDP(2-) + H(+)  (intracellular)

605. MNXR61609_i, EC 2.7.1.156
   H(+) + a purine diphosphate + adenosylcobinamide phosphate(1-) <-> a purine triphosphate + adenosylcobinamide  (intracellular)
   Genes: MetaCyc_GI2T_2880_MONOMER

606. MNXR20341_i, EC 3.6.1.11
   H2O + long chain polyphosphate <-> long chain polyphosphate + phosphate  (intracellular)
   Genes: MetaCyc_GI2T_4043_MONOMER